# Metabolic pathways - Lysobacter antibioticus 76 (part 5 of 8)
KEGG pathway lab01100
Organism: Lysobacter antibioticus 76 (Prokaryotes > Bacteria > other Gammaproteobacteria > Lysobacter)
Projected from a reference pathway through KEGG orthologs, so not all of it need apply to this organism.

De novo pyrimidine biosynthesis, glutamine (+ PRPP) => UMP (module M00051, partly present)
Step 5: Orotate + 5-Phospho-alpha-D-ribose 1-diphosphate <=> Orotidine 5'-phosphate. Orotidine 5'-phosphate + Diphosphate <=> Orotate + 5-Phospho-alpha-D-ribose 1-diphosphate (R01870, EC 2.4.2.10). Catalysed by orotate phosphoribosyltransferase: pyrE (LA76x_4629).
Step 6: Orotidine 5'-phosphate <=> UMP. Orotidine 5'-phosphate <=> UMP + CO2 (R00965, EC 4.1.1.23). Catalysed by orotidine-5'-phosphate decarboxylase: pyrF (LA76x_1140).

Tryptophan metabolism, tryptophan => kynurenine => 2-aminomuconate (module M00038, partly present)
Step 1: L-Tryptophan <=> L-Formylkynurenine. Reaction R00678 (kynA), as in step 1 of module M00912.
Step 2: L-Formylkynurenine <=> L-Kynurenine. Reaction R01959. No gene is listed for this step.
Step 3: L-Kynurenine <=> 3-Hydroxy-L-kynurenine. Reaction R01960 (kmo), as in step 3 of module M00912.
Step 4: 3-Hydroxy-L-kynurenine <=> 3-Hydroxyanthranilate. Reaction R02668 (kynU), as in step 4 of module M00912.
Step 5: 3-Hydroxyanthranilate <=> 2-Amino-3-carboxymuconate semialdehyde. Reaction R02665 (nbaC), as in step 5 of module M00912.
Step 6: 2-Amino-3-carboxymuconate semialdehyde <=> 2-Aminomuconate semialdehyde. 2-Amino-3-carboxymuconate semialdehyde <=> 2-Aminomuconate semialdehyde + CO2 (R04323, EC 4.1.1.45). Catalysed by aminocarboxymuconate-semialdehyde decarboxylase: acmsd (LA76x_2544).
Step 7: 2-Aminomuconate semialdehyde <=> 2-Aminomuconate. 2-Aminomuconate semialdehyde + NAD+ + H2O <=> 2-Aminomuconate + H+ + NADH (R03889, EC 1.2.1.32). Catalysed by aminomuconate-semialdehyde/2-hydroxymuconate-6-semialdehyde dehydrogenase: aldH8A1 (LA76x_2548).

Thiamine biosynthesis, prokaryotes, AIR (+ DXP/tyrosine) => TMP/TPP (module M00127, partly present)
Step 1: Sulfur-carrier protein <=> Adenylyl-[sulfur-carrier protein]. Reaction R07459. No gene is listed for this step.
Step 2: Adenylyl-[sulfur-carrier protein] <=> Thiocarboxy-[sulfur-carrier protein]. Reaction R07461. No gene is listed for this step.
Step 3: New starting compound: L-Tyrosine <=> Iminoglycine. Reaction R10246. No gene is listed for this step.
Step 4: 1-Deoxy-D-xylulose 5-phosphate + Iminoglycine + Thiocarboxy-[sulfur-carrier protein] <=> 2-[(2R,5Z)-2-Carboxy-4-methylthiazol-5(2H)-ylidene]ethyl phosphate. 1-Deoxy-D-xylulose 5-phosphate + Iminoglycine + Thiocarboxy-[sulfur-carrier protein] <=> 2-[(2R,5Z)-2-Carboxy-4-methylthiazol-5(2H)-ylidene]ethyl phosphate + Sulfur-carrier protein + 2 H2O (R10247, EC 2.8.1.10). Catalysed by thiazole synthase: LA76x_1385.
Step 5: 2-[(2R,5Z)-2-Carboxy-4-methylthiazol-5(2H)-ylidene]ethyl phosphate <=> 2-(2-Carboxy-4-methylthiazol-5-yl)ethyl phosphate. Reaction R09977. No gene is listed for this step.
Step 6: New starting compound: Aminoimidazole ribotide <=> 4-Amino-2-methyl-5-(phosphooxymethyl)pyrimidine. Aminoimidazole ribotide + S-Adenosyl-L-methionine <=> 4-Amino-2-methyl-5-(phosphooxymethyl)pyrimidine + 5'-Deoxyadenosine + L-Methionine + Formate + CO (R03472, EC 4.1.99.17). Catalysed by phosphomethylpyrimidine synthase: thiC (LA76x_4239).
Step 7: 4-Amino-2-methyl-5-(phosphooxymethyl)pyrimidine <=> 4-Amino-5-hydroxymethyl-2-methylpyrimidine diphosphate. ATP + 4-Amino-2-methyl-5-(phosphooxymethyl)pyrimidine <=> ADP + 4-Amino-5-hydroxymethyl-2-methylpyrimidine diphosphate (R04509, EC 2.7.4.7). Catalysed by hydroxymethylpyrimidine/phosphomethylpyrimidine kinase: thiD (LA76x_2050).
Step 8: 4-Amino-5-hydroxymethyl-2-methylpyrimidine diphosphate + 2-(2-Carboxy-4-methylthiazol-5-yl)ethyl phosphate <=> Thiamin monophosphate. 4-Amino-5-hydroxymethyl-2-methylpyrimidine diphosphate + 2-(2-Carboxy-4-methylthiazol-5-yl)ethyl phosphate <=> Thiamin monophosphate + Diphosphate + CO2 (R10712, EC 2.5.1.3). Catalysed by thiamine-phosphate pyrophosphorylase: thiE (LA76x_4208).
Step 9: Thiamin monophosphate <=> Thiamin diphosphate. ATP + Thiamin monophosphate <=> ADP + Thiamin diphosphate (R00617, EC 2.7.4.16). Catalysed by thiamine-monophosphate kinase: thiL (LA76x_1157).

Tyrosine degradation, tyrosine => homogentisate (module M00044, partly present)
Step 1: L-Tyrosine <=> 3-(4-Hydroxyphenyl)pyruvate. L-Tyrosine + 2-Oxoglutarate <=> 3-(4-Hydroxyphenyl)pyruvate + L-Glutamate (R00734, EC 2.6.1.1, 2.6.1.9). Catalysed by aspartate aminotransferase: LA76x_3890; histidinol-phosphate aminotransferase: hisC.
Step 2: 3-(4-Hydroxyphenyl)pyruvate <=> Homogentisate. 3-(4-Hydroxyphenyl)pyruvate + Oxygen <=> Homogentisate + CO2 (R02521, EC 1.13.11.27). Catalysed by 4-hydroxyphenylpyruvate dioxygenase: hppD (LA76x_1017).
Step 3: Homogentisate <=> 4-Maleylacetoacetate. Homogentisate + Oxygen <=> 4-Maleylacetoacetate (R02519, EC 1.13.11.5). Catalysed by homogentisate 1,2-dioxygenase: hmgA (LA76x_1019).
Step 4: 4-Maleylacetoacetate <=> 4-Fumarylacetoacetate (R03181, EC 5.2.1.2). Catalysed by maleylacetoacetate isomerase: maiA (LA76x_1063).
Step 5: 4-Fumarylacetoacetate <=> Acetoacetate + Fumarate. Acetoacetate + Fumarate <=> 4-Fumarylacetoacetate + H2O (R01364, EC 3.7.1.2). Catalysed by fumarylacetoacetate (FAA) hydrolase: LA76x_1062.

Pyridoxal phosphate biosynthesis, erythrose-4P => pyridoxal-P (module M00124, partly present)
Step 1: D-Erythrose 4-phosphate <=> 4-Phospho-D-erythronate. Reaction R01825. No gene is listed for this step.
Step 2: 4-Phospho-D-erythronate <=> 2-Oxo-3-hydroxy-4-phosphobutanoate. Reaction R04210. No gene is listed for this step.
Step 3: 2-Oxo-3-hydroxy-4-phosphobutanoate <=> O-Phospho-4-hydroxy-L-threonine. O-Phospho-4-hydroxy-L-threonine + 2-Oxoglutarate <=> 2-Oxo-3-hydroxy-4-phosphobutanoate + L-Glutamate (R05085, EC 2.6.1.52). Catalysed by phosphoserine aminotransferase: serC (LA76x_2257).
Step 4: O-Phospho-4-hydroxy-L-threonine <=> 2-Amino-3-oxo-4-phosphonooxybutyrate. O-Phospho-4-hydroxy-L-threonine + NAD+ <=> 2-Amino-3-oxo-4-phosphonooxybutyrate + NADH + H+ (R05681, EC 1.1.1.262). Catalysed by 4-hydroxythreonine-4-phosphate dehydrogenase: pdxA (LA76x_4040).
Step 5: 2-Amino-3-oxo-4-phosphonooxybutyrate <=> 3-Amino-2-oxopropyl phosphate. 2-Amino-3-oxo-4-phosphonooxybutyrate <=> 3-Amino-2-oxopropyl phosphate + CO2 (R07406, EC 1.1.1.262). Catalysed by 4-hydroxythreonine-4-phosphate dehydrogenase: pdxA.
Step 6: 3-Amino-2-oxopropyl phosphate <=> Pyridoxine phosphate. 3-Amino-2-oxopropyl phosphate + 1-Deoxy-D-xylulose 5-phosphate <=> Pyridoxine phosphate + Orthophosphate + 2 H2O (R05838, EC 2.6.99.2). Catalysed by pyridoxine 5-phosphate synthase: pdxJ (LA76x_0013).
Step 7: Pyridoxine phosphate <=> Pyridoxal phosphate. Pyridoxine phosphate + Oxygen <=> Hydrogen peroxide + Pyridoxal phosphate (R00278, EC 1.4.3.5). Catalysed by pyridoxamine 5'-phosphate oxidase: pdxH (LA76x_1533).

Pantothenate biosynthesis, valine/L-aspartate => pantothenate (module M00119, partly present)
Step 1: L-Valine <=> 3-Methyl-2-oxobutanoic acid. Reaction R01214 (LA76x_0599, ilvE, LA76x_4252), as in step 5 of module M00019.
Step 2: 3-Methyl-2-oxobutanoic acid <=> 2-Dehydropantoate. 5,10-Methylenetetrahydrofolate + 3-Methyl-2-oxobutanoic acid + H2O <=> Tetrahydrofolate + 2-Dehydropantoate (R01226, EC 2.1.2.11). Catalysed by 3-methyl-2-oxobutanoate hydroxymethyltransferase: panB (LA76x_2063).
Step 3: 2-Dehydropantoate <=> (R)-Pantoate. Reaction R02472. No gene is listed for this step.
Step 4: New starting compound: L-Aspartate <=> beta-Alanine. L-Aspartate <=> beta-Alanine + CO2 (R00489, EC 4.1.1.11). Catalysed by aspartate 1-decarboxylase: panD (LA76x_2065).
Step 5: (R)-Pantoate + beta-Alanine <=> Pantothenate. ATP + (R)-Pantoate + beta-Alanine <=> AMP + Diphosphate + Pantothenate (R02473, EC 6.3.2.1). Catalysed by pantoate--beta-alanine ligase: panC (LA76x_2064).

Galactonate degradation, De Ley-Doudoroff pathway, galactonate => glycerate-3P (module M00552, partly present)
Step 1: D-Galactonate <=> 2-Dehydro-3-deoxy-D-galactonate. Reaction R03033. No gene is listed for this step.
Step 2: 2-Dehydro-3-deoxy-D-galactonate <=> 2-Dehydro-3-deoxy-6-phospho-D-galactonate. ATP + 2-Dehydro-3-deoxy-D-galactonate <=> ADP + 2-Dehydro-3-deoxy-6-phospho-D-galactonate (R03387, EC 2.7.1.58). Catalysed by 2-dehydro-3-deoxygalactonokinase: LA76x_0722.
Step 3: 2-Dehydro-3-deoxy-6-phospho-D-galactonate <=> D-Glyceraldehyde 3-phosphate. 2-Dehydro-3-deoxy-6-phospho-D-galactonate <=> Pyruvate + D-Glyceraldehyde 3-phosphate (R01064, EC 4.1.2.21). Catalysed by 2-dehydro-3-deoxyphosphogalactonate aldolase: LA76x_0721.
Step 4: D-Glyceraldehyde 3-phosphate <=> 3-Phospho-D-glyceroyl phosphate. Reaction R01061 (gap), as in step 6 of module M00001.
Step 5: 3-Phospho-D-glyceroyl phosphate <=> 3-Phospho-D-glycerate. Reaction R01512 (pgk), as in step 7 of module M00001.

Adenine ribonucleotide degradation, AMP => Urate (module M00958, partly present)
Step 1: AMP <=> IMP. Reaction R00181. No gene is listed for this step.
Step 2: IMP <=> Inosine. IMP + H2O <=> Inosine + Orthophosphate (R01126, EC 3.1.3.5). Catalysed by 5'-nucleotidase: LA76x_2534; 5'/3'-nucleotidase: surE (LA76x_3695).
Step 3: From the substrate of step 1: AMP <=> Adenosine. AMP + H2O <=> Adenosine + Orthophosphate (R00183, EC 3.1.3.5). Catalysed by 5'-nucleotidase: LA76x_2534; 5'/3'-nucleotidase: surE.
Step 4: Adenosine <=> Inosine. Adenosine + H2O <=> Inosine + Ammonia (R01560, EC 3.5.4.4). Catalysed by purine-nucleoside/S-methyl-5'-thioadenosine phosphorylase / adenosine deaminase: LA76x_1208.
Step 5: Inosine <=> Hypoxanthine. Inosine + Orthophosphate <=> Hypoxanthine + alpha-D-Ribose 1-phosphate (R01863, EC 2.4.2.1). Catalysed by purine-nucleoside/S-methyl-5'-thioadenosine phosphorylase / adenosine deaminase: LA76x_1208.
Step 6: Hypoxanthine <=> Xanthine. Reaction R01768 or R01769. No gene is listed for this step.
Step 7: Xanthine <=> Urate. Reaction R02103 or R02107. No gene is listed for this step.

Phenylalanine biosynthesis, chorismate => phenylpyruvate => phenylalanine (module M00024, partly present)
Step 1: Chorismate <=> Prephenate (R01715, EC 5.4.99.5). Catalysed by chorismate mutase: LA76x_2342; chorismate mutase / prephenate dehydratase: pheA (LA76x_2258).
Step 2: Prephenate <=> Phenylpyruvate. Prephenate <=> Phenylpyruvate + H2O + CO2 (R01373, EC 4.2.1.51). Catalysed by chorismate mutase / prephenate dehydratase: pheA.
Step 3: Phenylpyruvate <=> L-Phenylalanine. L-Phenylalanine + 2-Oxoglutarate <=> Phenylpyruvate + L-Glutamate (R00694, EC 2.6.1.1, 2.6.1.9). Catalysed by aspartate aminotransferase: LA76x_3890; histidinol-phosphate aminotransferase: hisC.

C1-unit interconversion, prokaryotes (module M00140, partly present)
Step 1: Tetrahydrofolate <=> 5,10-Methylenetetrahydrofolate. 5,10-Methylenetetrahydrofolate + Glycine + H2O <=> Tetrahydrofolate + L-Serine (R00945, EC 2.1.2.1). Catalysed by glycine hydroxymethyltransferase: glyA (LA76x_1146).
Step 2: 5,10-Methylenetetrahydrofolate <=> 5,10-Methenyltetrahydrofolate. 5,10-Methylenetetrahydrofolate + NADP+ <=> 5,10-Methenyltetrahydrofolate + NADPH (R01220, EC 1.5.1.5). Catalysed by methylenetetrahydrofolate dehydrogenase (NADP+) / methenyltetrahydrofolate cyclohydrolase: folD (LA76x_2347).
Step 3: 5,10-Methenyltetrahydrofolate <=> 10-Formyltetrahydrofolate. 5,10-Methenyltetrahydrofolate + H2O <=> 10-Formyltetrahydrofolate + H+ (R01655, EC 3.5.4.9). Catalysed by methylenetetrahydrofolate dehydrogenase (NADP+) / methenyltetrahydrofolate cyclohydrolase: folD.
Step 4: 10-Formyltetrahydrofolate <=> Tetrahydrofolate. Reaction R00943. No gene is listed for this step.

Isoleucine biosynthesis, pyruvate => 2-oxobutanoate (module M00535, partly present)
Step 1: Pyruvate <=> (R)-2-Methylmalate. Reaction R07399. No gene is listed for this step.
Step 2: (R)-2-Methylmalate <=> 2-Methylmaleate. (R)-2-Methylmalate <=> 2-Methylmaleate + H2O (R03896, EC 4.2.1.35). Catalysed by 3-isopropylmalate/(R)-2-methylmalate dehydratase large subunit: leuC; 3-isopropylmalate/(R)-2-methylmalate dehydratase small subunit: leuD.
Step 3: 2-Methylmaleate <=> D-erythro-3-Methylmalate. 2-Methylmaleate + H2O <=> D-erythro-3-Methylmalate (R03898, EC 4.2.1.35). Catalysed by 3-isopropylmalate/(R)-2-methylmalate dehydratase large subunit: leuC; 3-isopropylmalate/(R)-2-methylmalate dehydratase small subunit: leuD.
Step 4: D-erythro-3-Methylmalate <=> 2-Oxobutanoate. 2-Oxobutanoate + CO2 + NADH + H+ <=> D-erythro-3-Methylmalate + NAD+ (R00994, EC 1.1.1.85). Catalysed by 3-isopropylmalate dehydrogenase: leuB.

Thiamine salvage pathway, HMP/HET => TMP (module M00899, partly present)
Step 1: 5-(2-Hydroxyethyl)-4-methylthiazole <=> 4-Methyl-5-(2-phosphooxyethyl)thiazole. Reaction R04448. No gene is listed for this step.
Step 2: New starting compound: 4-Amino-5-hydroxymethyl-2-methylpyrimidine <=> 4-Amino-2-methyl-5-(phosphooxymethyl)pyrimidine. ATP + 4-Amino-5-hydroxymethyl-2-methylpyrimidine <=> ADP + 4-Amino-2-methyl-5-(phosphooxymethyl)pyrimidine (R03471, EC 2.7.1.49). Catalysed by hydroxymethylpyrimidine/phosphomethylpyrimidine kinase: thiD.
Step 3: 4-Amino-2-methyl-5-(phosphooxymethyl)pyrimidine <=> 4-Amino-5-hydroxymethyl-2-methylpyrimidine diphosphate. Reaction R04509 (thiD), as in step 7 of module M00127.
Step 4: 4-Amino-5-hydroxymethyl-2-methylpyrimidine diphosphate + 4-Methyl-5-(2-phosphooxyethyl)thiazole <=> Thiamin monophosphate. 4-Amino-5-hydroxymethyl-2-methylpyrimidine diphosphate + 4-Methyl-5-(2-phosphooxyethyl)thiazole <=> Diphosphate + Thiamin monophosphate (R03223, EC 2.5.1.3). Catalysed by thiamine-phosphate pyrophosphorylase: thiE.

Serine biosynthesis, glycerate-3P => serine (module M00020, partly present)
Step 1: 3-Phospho-D-glycerate <=> 3-Phosphonooxypyruvate. 3-Phospho-D-glycerate + NAD+ <=> 3-Phosphonooxypyruvate + NADH + H+ (R01513, EC 1.1.1.95). Catalysed by D-3-phosphoglycerate dehydrogenase / 2-oxoglutarate reductase: serA (LA76x_3841).
Step 2: 3-Phosphonooxypyruvate <=> O-Phospho-L-serine. O-Phospho-L-serine + 2-Oxoglutarate <=> 3-Phosphonooxypyruvate + L-Glutamate (R04173, EC 2.6.1.52). Catalysed by phosphoserine aminotransferase: serC.
Step 3: O-Phospho-L-serine <=> L-Serine. Reaction R00582. No gene is listed for this step.

Acylglycerol degradation (module M00098, partly present)
Step 1: Triacylglycerol <=> 1,2-Diacyl-sn-glycerol. Triacylglycerol + H2O <=> 1,2-Diacyl-sn-glycerol + Fatty acid (R02250, EC 3.1.1.3). Catalysed by triacylglycerol lipase: lipL (LA76x_1539), LA76x_3104.
Step 2: 1,2-Diacyl-sn-glycerol <=> 1-Acylglycerol. 1,2-Diacyl-sn-glycerol + H2O <=> 1-Acylglycerol + Fatty acid (R02687, EC 3.1.1.3). Catalysed by triacylglycerol lipase: lipL, LA76x_3104.
Step 3: 1-Acylglycerol <=> Glycerol. Reaction R01351. No gene is listed for this step.

Guanine ribonucleotide degradation, GMP => Urate (module M00959, partly present)
Step 1: GMP <=> Guanosine. GMP + H2O <=> Guanosine + Orthophosphate (R01227, EC 3.1.3.5). Catalysed by 5'-nucleotidase: LA76x_2534; 5'/3'-nucleotidase: surE.
Step 2: Guanosine <=> Guanine. Guanosine + Orthophosphate <=> Guanine + alpha-D-Ribose 1-phosphate (R02147, EC 2.4.2.1). Catalysed by purine-nucleoside/S-methyl-5'-thioadenosine phosphorylase / adenosine deaminase: LA76x_1208.
Step 3: Guanine <=> Xanthine. Reaction R01676. No gene is listed for this step.
Step 4: Xanthine <=> Urate. Reaction R02103 or R02107. No gene is listed for this step.

UDP-GalNAcA biosynthesis, UDP-GlcNAc => UDP-GalNAcA (module M01036, partly present)
Step 1: UDP-N-acetyl-alpha-D-glucosamine <=> UDP-N-acetyl-2-amino-2-deoxy-D-glucuronate. UDP-N-acetyl-alpha-D-glucosamine + 2 NAD+ + H2O <=> UDP-N-acetyl-2-amino-2-deoxy-D-glucuronate + 2 NADH + 2 H+ (R00421, EC 1.1.1.136). Catalysed by UDP-N-acetyl-D-glucosamine/UDP-N-acetyl-D-galactosamine dehydrogenase: LA76x_2237.
Step 2: UDP-N-acetyl-2-amino-2-deoxy-D-glucuronate <=> UDP-N-acetyl-D-galactosaminuronic acid. Reaction R08706. No gene is listed for this step.
Step 3: From the substrate of step 1: UDP-N-acetyl-alpha-D-glucosamine <=> UDP-N-acetyl-D-galactosamine. Reaction R00418. No gene is listed for this step.
Step 4: UDP-N-acetyl-D-galactosamine <=> UDP-N-acetyl-D-galactosaminuronic acid. UDP-N-acetyl-D-galactosamine + 2 NAD+ + H2O <=> UDP-N-acetyl-D-galactosaminuronic acid + 2 NADH + 2 H+ (R06894, EC 1.1.1.-). Catalysed by UDP-N-acetyl-D-glucosamine/UDP-N-acetyl-D-galactosamine dehydrogenase: LA76x_2237.

Further reactions
- Delta7-Avenasterol <=> 5-Dehydroavenasterol. Delta7-Avenasterol + 2 Ferrocytochrome b5 + Oxygen + 2 H+ <=> 5-Dehydroavenasterol + 2 Ferricytochrome b5 + 2 H2O (R07486, EC 1.14.19.20). Catalysed by Delta7-sterol 5-desaturase: LA76x_0977.
- Episterol <=> 5-Dehydroepisterol. Episterol + 2 Ferrocytochrome b5 + Oxygen + 2 H+ <=> 5-Dehydroepisterol + 2 Ferricytochrome b5 + 2 H2O (R07491, EC 1.14.19.20). Catalysed by Delta7-sterol 5-desaturase: LA76x_0977.
- 3-Oxopropanoate <=> 3-Hydroxypropanoate. 3-Hydroxypropanoate + NADP+ <=> 3-Oxopropanoate + NADPH + H+ (R09289, EC 1.1.1.-). Catalysed by 3-hydroxypropanoate dehydrogenase: LA76x_4275.
- 3-Hydroxypropionyl-CoA <=> Propenoyl-CoA. 3-Hydroxypropionyl-CoA <=> Propenoyl-CoA + H2O (R03045, EC 4.2.1.17). Catalysed by 3-hydroxyacyl-CoA dehydrogenase / enoyl-CoA hydratase / 3-hydroxybutyryl-CoA epimerase: LA76x_3491.
- Propenoyl-CoA <=> Propanoyl-CoA. Propanoyl-CoA + NADP+ <=> Propenoyl-CoA + NADPH + H+ (R00919, EC 1.3.1.-). Catalysed by acrylyl-CoA reductase (NADPH): LA76x_2485.
- 7,9,12-Octaketide intermediate 3 <=> Octaketide bicyclic intermediate. 7,9,12-Octaketide intermediate 3 <=> Octaketide bicyclic intermediate + H2O (R09305, EC 4.-.-.-). Catalysed by cyclase: LA76x_5067.
- Lathosterol <=> 7-Dehydrocholesterol. Lathosterol + 2 Ferrocytochrome b5 + Oxygen + 2 H+ <=> 7-Dehydrocholesterol + 2 Ferricytochrome b5 + 2 H2O (R07215, EC 1.14.19.20). Catalysed by Delta7-sterol 5-desaturase: LA76x_0977.
- 2-Hydroxymuconate semialdehyde <=> 2-Hydroxymuconate. 2-Hydroxymuconate semialdehyde + NAD+ + H2O <=> 2-Hydroxymuconate + NADH + H+ (R02762, EC 1.2.1.85). Catalysed by aminomuconate-semialdehyde/2-hydroxymuconate-6-semialdehyde dehydrogenase: aldH8A1.
- 2-Hydroxymuconate <=> gamma-Oxalocrotonate (R03966, EC 5.3.2.6). Catalysed by 4-oxalocrotonate tautomerase: LA76x_0307.
- 2-Hydroxy-2,4-pentadienoate <=> 4-Hydroxy-2-oxopentanoate. 2-Hydroxy-2,4-pentadienoate + H2O <=> 4-Hydroxy-2-oxopentanoate (R02601, EC 4.2.1.80). Catalysed by 2-keto-4-pentenoate hydratase: LA76x_2653.
- 2-Hydroxy-5-methyl-cis,cis-muconic semialdehyde <=> 2-Hydroxy-5-methyl-cis,cis-muconate. 2-Hydroxy-5-methyl-cis,cis-muconic semialdehyde + NAD+ + H2O <=> 2-Hydroxy-5-methyl-cis,cis-muconate + NADH + H+ (R05353, EC 1.2.1.85). Catalysed by aminomuconate-semialdehyde/2-hydroxymuconate-6-semialdehyde dehydrogenase: aldH8A1.
- 2-Hydroxy-5-methyl-cis,cis-muconate <=> 2-Oxo-5-methyl-cis-muconate (R05389, EC 5.3.2.6). Catalysed by 4-oxalocrotonate tautomerase: LA76x_0307.
- 3-Oxo-OPC8-CoA <=> OPC6-CoA. OPC6-CoA + Acetyl-CoA <=> CoA + 3-Oxo-OPC8-CoA (R07891, EC 2.3.1.16). Catalysed by acetyl-CoA acyltransferase: LA76x_2328.
- 3-Oxo-OPC6-CoA <=> OPC4-CoA. OPC4-CoA + Acetyl-CoA <=> CoA + 3-Oxo-OPC6-CoA (R07895, EC 2.3.1.16). Catalysed by acetyl-CoA acyltransferase: LA76x_2328.
- 3-Oxo-OPC4-CoA <=> (+)-7-Isojasmonic acid CoA. (+)-7-Isojasmonic acid CoA + Acetyl-CoA <=> CoA + 3-Oxo-OPC4-CoA (R07899, EC 2.3.1.16). Catalysed by acetyl-CoA acyltransferase: LA76x_2328.
- Acetoacetyl-CoA <=> (R)-3-Hydroxybutanoyl-CoA. (R)-3-Hydroxybutanoyl-CoA + NADP+ <=> Acetoacetyl-CoA + NADPH + H+ (R01977, EC 1.1.1.36). Catalysed by acetoacetyl-CoA reductase: phbB (LA76x_3301), phbB (LA76x_3304), phbB (LA76x_4516).
- 2-Oxoglutarate <=> L-Glutamate. L-Glutamate + NADP+ + H2O <=> 2-Oxoglutarate + Ammonia + NADPH + H+ (R00248, EC 1.4.1.13). Catalysed by glutamate synthase (NADPH) large chain: LA76x_0092; glutamate synthase (NADPH) small chain: gltD (LA76x_0090).
- D-Erythrose 4-phosphate + Glycerone phosphate <=> Sedoheptulose 1,7-bisphosphate. Sedoheptulose 1,7-bisphosphate <=> Glycerone phosphate + D-Erythrose 4-phosphate (R01829, EC 4.1.2.13). Catalysed by fructose-bisphosphate aldolase, class I: fbab.
- Cobyrinate <=> Cob(II)yrinate a,c diamide. Cobyrinate + 2 L-Glutamine + 2 ATP + 2 H2O <=> Cob(II)yrinate a,c diamide + 2 L-Glutamate + 2 ADP + 2 Orthophosphate (R05815, EC 6.3.5.11). Catalysed by cobyrinic acid a,c-diamide synthase: LA76x_1221.
- Glutaryl-CoA <=> Crotonoyl-CoA. Glutaryl-CoA + Electron-transferring flavoprotein <=> Crotonoyl-CoA + Reduced electron-transferring flavoprotein + CO2 (R02488, EC 1.3.8.6). Catalysed by glutaryl-CoA dehydrogenase: fadE7 (LA76x_2187).
- Chorismate <=> Isochorismate (R01717, EC 5.4.4.2). Catalysed by isochorismate synthase: dhbC (LA76x_2593).
- 1,4-Dihydroxy-2-naphthoyl-CoA <=> 1,4-Dihydroxy-2-naphthoate. 1,4-Dihydroxy-2-naphthoyl-CoA + H2O <=> 1,4-Dihydroxy-2-naphthoate + CoA (R07262, EC 3.1.2.28). Catalysed by 1,4-dihydroxy-2-naphthoyl-CoA hydrolase: LA76x_4863.
- L-Lysine <=> D-Lysine (R00460, EC 5.1.1.10). Catalysed by amino-acid racemase: LA76x_0057.
- L-2-Aminoadipate 6-semialdehyde <=> L-2-Aminoadipate (R13037). Catalysed by L-aminoadipate-semialdehyde dehydrogenase: aldDH7A1 (LA76x_3431).
- Hydrogenobyrinate <=> Hydrogenobyrinate a,c diamide. Hydrogenobyrinate + 2 L-Glutamine + 2 ATP + 2 H2O <=> Hydrogenobyrinate a,c diamide + 2 Orthophosphate + 2 L-Glutamate + 2 ADP (R05224, EC 6.3.5.9). Catalysed by cobyrinic acid a,c-diamide synthase: LA76x_1221.
- Hydroxypyruvate <=> D-Glycerate. D-Glycerate + NAD+ <=> Hydroxypyruvate + NADH + H+ (R01388, EC 1.1.1.81). Catalysed by glyoxylate/hydroxypyruvate/2-ketogluconate reductase: LA76x_3004.
- 2-Phosphoglycolate <=> Glycolate. 2-Phosphoglycolate + H2O <=> Glycolate + Orthophosphate (R01334, EC 3.1.3.18). Catalysed by phosphoglycolate phosphatase: LA76x_4110.
- Glycolate + Oxygen <=> Glyoxylate + Hydrogen peroxide (R00475, EC 1.1.3.15). Catalysed by glycolate dehydrogenase iron-sulfur subunit: LA76x_1054.
- Hydroxypyruvate <=> D-Glycerate. D-Glycerate + NADP+ <=> Hydroxypyruvate + NADPH + H+ (R01392, EC 1.1.1.79, 1.1.1.81). Catalysed by glyoxylate/hydroxypyruvate/2-ketogluconate reductase: LA76x_3004.
- D-Glycerate <=> 3-Phospho-D-glycerate. ATP + D-Glycerate <=> ADP + 3-Phospho-D-glycerate (R01514, EC 2.7.1.31). Catalysed by D-glycerate 3-kinase: LA76x_1532.
- D-Ribulose 1-phosphate <=> Glycerone phosphate. D-Ribulose 1-phosphate <=> Glycerone phosphate + Glycolaldehyde (R12696, EC 4.1.2.17). Catalysed by L-fuculose-phosphate aldolase: LA76x_0611.
- Demethylmenaquinol <=> Menaquinol. Demethylmenaquinol + S-Adenosyl-L-methionine <=> Menaquinol + S-Adenosyl-L-homocysteine (R09736, EC 2.1.1.163). Catalysed by demethylmenaquinone methyltransferase / 2-methoxy-6-polyprenyl-1,4-benzoquinol methylase: ubiE.
- trans-Cinnamate <=> cis-3-(3-Carboxyethenyl)-3,5-cyclohexadiene-1,2-diol. trans-Cinnamate + Oxygen + NADH + H+ <=> cis-3-(3-Carboxyethenyl)-3,5-cyclohexadiene-1,2-diol + NAD+ (R06783, EC 1.14.12.19). Catalysed by 3-phenylpropionate/trans-cinnamate dioxygenase ferredoxin component: bnzC (LA76x_1616).
- 5-Carboxy-2-pentenoyl-CoA <=> (3S)-3-Hydroxyadipyl-CoA. 5-Carboxy-2-pentenoyl-CoA + H2O <=> (3S)-3-Hydroxyadipyl-CoA (R06942, EC 4.2.1.17). Catalysed by 3-hydroxyacyl-CoA dehydrogenase / enoyl-CoA hydratase / 3-hydroxybutyryl-CoA epimerase: LA76x_3491.
- (3S)-3-Hydroxyadipyl-CoA <=> 3-Oxoadipyl-CoA. (3S)-3-Hydroxyadipyl-CoA + NAD+ <=> 3-Oxoadipyl-CoA + NADH + H+ (R06941, EC 1.1.1.35). Catalysed by 3-hydroxyacyl-CoA dehydrogenase / enoyl-CoA hydratase / 3-hydroxybutyryl-CoA epimerase: LA76x_3491.
- 3-Oxoadipyl-CoA <=> Succinyl-CoA. Succinyl-CoA + Acetyl-CoA <=> CoA + 3-Oxoadipyl-CoA (R00829, EC 2.3.1.16). Catalysed by acetyl-CoA acyltransferase: LA76x_2328.
- Coproporphyrin III <=> Fe-coproporphyrin III. Fe-coproporphyrin III + 2 H+ <=> Coproporphyrin III + Fe2+ (R11329, EC 4.99.1.9). Catalysed by protoporphyrin/coproporphyrin ferrochelatase: hemH.
- Oxaloacetate <=> L-Aspartate. L-Aspartate + 2-Oxoglutarate <=> Oxaloacetate + L-Glutamate (R00355, EC 2.6.1.1). Catalysed by aspartate aminotransferase: LA76x_3890.
- Pyruvate <=> L-Alanine. L-Alanine + 2-Oxoglutarate <=> Pyruvate + L-Glutamate (R00258, EC 2.6.1.2). Catalysed by alanine-synthesizing transaminase: LA76x_4519.
- Anthraniloyl-CoA <=> 2-Methylquinolin-4-ol. Anthraniloyl-CoA + 2 Malonyl-CoA <=> 2-Methylquinolin-4-ol + 3 CO2 + 3 CoA (R12049, EC 2.3.1.-). Catalysed by acyl carrier protein: LA76x_0251, LA76x_3259, acpP (LA76x_3499).
- Indoleglycerol phosphate <=> Indole. Indoleglycerol phosphate <=> Indole + D-Glyceraldehyde 3-phosphate (R02340, EC 4.2.1.20). Catalysed by tryptophan synthase alpha chain: trpA; tryptophan synthase beta chain: trpB.
- Acetate <=> Acetyl phosphate. ATP + Acetate <=> ADP + Acetyl phosphate (R00315, EC 2.7.2.1). Catalysed by acetate kinase: LA76x_2895.
- Acetate <=> Acetyl-CoA. ATP + Acetate + CoA <=> AMP + Diphosphate + Acetyl-CoA (R00235, EC 6.2.1.1). Catalysed by acetyl-CoA synthetase: acs (LA76x_0171).
- L-Gulonate <=> L-Gulono-1,4-lactone. L-Gulono-1,4-lactone + H2O <=> L-Gulonate (R02933, EC 3.1.1.17). Catalysed by gluconolactonase: LA76x_4476.
- 5,10-Methylenetetrahydrofolate <=> 5-Methyltetrahydrofolate. 5-Methyltetrahydrofolate + NAD+ <=> 5,10-Methylenetetrahydrofolate + NADH + H+ (R07168, EC 1.5.1.54). Catalysed by methylenetetrahydrofolate reductase (NADH): metF (LA76x_1410).
- L-4-Hydroxyphenylglycine + L-Arginine + L-Serine <=> Nocardicin G. 5 ATP + 3 L-4-Hydroxyphenylglycine + L-Arginine + L-Serine + H2O <=> 5 AMP + 5 Diphosphate + Nocardicin G + L-4-Hydroxyphenylglycyl-L-arginine (R10880). Catalysed by MbtH protein: LA76x_2695.
- 2-Dehydro-3-deoxy-D-gluconate <=> 2-Dehydro-3-deoxy-6-phospho-D-gluconate. ATP + 2-Dehydro-3-deoxy-D-gluconate <=> ADP + 2-Dehydro-3-deoxy-6-phospho-D-gluconate (R01541, EC 2.7.1.45). Catalysed by 2-dehydro-3-deoxygluconokinase: LA76x_2648.
- Thiamin monophosphate <=> Thiamine. Thiamin monophosphate + H2O <=> Thiamine + Orthophosphate (R02135, EC 3.1.3.1, 3.1.3.100). Catalysed by alkaline phosphatase: akp3; ribosome biogenesis GTPase / thiamine phosphate phosphatase: rsgA (LA76x_4518).
- Starch <=> Maltodextrin. Starch + n H2O <=> (n+1) Maltodextrin (R11261, EC 3.2.1.68). Catalysed by isoamylase: iam (LA76x_2730).
- L-Threonine <=> 2-Oxobutanoate. L-Threonine <=> 2-Oxobutanoate + Ammonia (R00996, EC 4.3.1.19). Catalysed by threonine dehydratase: LA76x_4253.
- (Gal)1 (GlcNAc)2 (S)1 <=> (Gal)1 (GlcNAc)1 (S)1. G13074 + H2O <=> G01391 + N-Acetyl-D-glucosamine (R07809, EC 3.2.1.52). Catalysed by hexosaminidase: LA76x_2802, LA76x_4843.
- (Gal)1 (GlcNAc)2 (S)2 <=> (Gal)1 (GlcNAc)1 (S)1. G13073 + H2O <=> G01391 + N-Acetyl-D-glucosamine 6-sulfate (R07810, EC 3.2.1.52). Catalysed by hexosaminidase: LA76x_2802, LA76x_4843.
- 7,8-Dihydroneopterin 3'-triphosphate <=> 6-Pyruvoyltetrahydropterin. 7,8-Dihydroneopterin 3'-triphosphate <=> 6-Pyruvoyltetrahydropterin + Triphosphate (R04286, EC 4.2.3.12). Catalysed by 6-pyruvoyltetrahydropterin/6-carboxytetrahydropterin synthase: queD.
- Ammonia <=> L-Glutamine. ATP + L-Glutamate + Ammonia <=> ADP + Orthophosphate + L-Glutamine (R00253, EC 6.3.1.2). Catalysed by glutamine synthetase: glnA (LA76x_4829).
- (2R)-3-Sulfolactate <=> 3-Sulfopyruvate. (2R)-3-Sulfolactate + NAD+ <=> 3-Sulfopyruvate + NADH + H+ (R07136, EC 1.1.1.37). Catalysed by malate dehydrogenase: mdh.
- N-Acetylornithine <=> L-Ornithine. N-Acetylornithine + H2O <=> Acetate + L-Ornithine (R00669, EC 3.5.1.16). Catalysed by acetylornithine deacetylase: argE.
- L-Arginine <=> L-Ornithine + Urea. L-Arginine + H2O <=> L-Ornithine + Urea (R00551, EC 3.5.3.1). Catalysed by arginase: LA76x_0730, rocF (LA76x_0997).
- 3-Oxopropanoate <=> Acetyl-CoA. 3-Oxopropanoate + CoA + NAD+ <=> Acetyl-CoA + CO2 + NADH + H+ (R00705, EC 1.2.1.18, 1.2.1.27). Catalysed by malonate-semialdehyde dehydrogenase (acetylating) / methylmalonate-semialdehyde dehydrogenase: mmsA (LA76x_3376).
- 3-Oxopropanoate <=> Acetyl-CoA. 3-Oxopropanoate + CoA + NADP+ <=> Acetyl-CoA + CO2 + NADPH + H+ (R00706, EC 1.2.1.18). Catalysed by malonate-semialdehyde dehydrogenase (acetylating) / methylmalonate-semialdehyde dehydrogenase: mmsA.
- Acetoacetate <=> (R)-3-Hydroxybutanoate. (R)-3-Hydroxybutanoate + NAD+ <=> Acetoacetate + NADH + H+ (R01361, EC 1.1.1.30). Catalysed by 3-hydroxybutyrate dehydrogenase: LA76x_1626.
- 1-Dephospho-KDO2-lipid A <=> 1-PEtN-KDO2-lipid A. Phosphatidylethanolamine + 1-Dephospho-KDO2-lipid A <=> Diacylglycerol + 1-PEtN-KDO2-lipid A (R12202, EC 2.7.8.43). Catalysed by lipid A ethanolaminephosphotransferase: LA76x_0316.
- 4'-Dephosphorylated 1-PEtN-KDO-lipid A <=> H. pylori KDO-lipid A. 4'-Dephosphorylated 1-PEtN-KDO-lipid A + H2O <=> H. pylori KDO-lipid A + (R)-3-(Tetradecanoyloxy)hexadecanoic acid (R12204, EC 3.1.1.-). Catalysed by lipid A 3-O-deacylase: LA76x_0761.
- L-Serine <=> Pyruvate. L-Serine <=> Pyruvate + Ammonia (R00220, EC 4.3.1.17, 4.3.1.19). Catalysed by L-serine dehydratase: LA76x_1515; threonine dehydratase: LA76x_4253.
- 8-Amino-7-(carboxyamino)nonanoate <=> Dethiobiotin. 8-Amino-7-(carboxyamino)nonanoate + ATP <=> Dethiobiotin + ADP + Orthophosphate (R12934, EC 6.3.3.3). Catalysed by dethiobiotin synthetase: bioD.
- S-Adenosyl-L-homocysteine <=> L-Homocysteine. S-Adenosyl-L-homocysteine + H2O <=> Adenosine + L-Homocysteine (R00192, EC 3.13.2.1). Catalysed by adenosylhomocysteinase: ahcY (LA76x_1416).
- 1D-myo-Inositol 3-phosphate <=> myo-Inositol. 1D-myo-Inositol 3-phosphate + H2O <=> myo-Inositol + Orthophosphate (R01187, EC 3.1.3.25). Catalysed by myo-inositol-1(or 4)-monophosphatase: LA76x_1810.
- L-Arginine <=> Agmatine. L-Arginine <=> Agmatine + CO2 (R00566, EC 4.1.1.19). Catalysed by arginine decarboxylase: speA (LA76x_4641).
